One subsystem of KBase model GCF_000195875.1, a genome-scale metabolic model of Mycoplasmopsis pulmonis UAB CTIP: 4 reactions.
The model file names no subsystems; reactions are grouped by the subsystem or pathway that their identifiers have in BiGG, VMH, KEGG or MetaCyc, so a group may be only a fragment of its pathway.

1. Phosphoenolpyruvate:D-erythrose-4-phosphate C-(1-carboxyvinyl)transferase (phosphate hydrolysing, 2-carboxy-2-oxoethyl-forming), EC 2.5.1.54, 4.1.2.15
   H2O + Phosphoenolpyruvate + D-Erythrose4-phosphate => Phosphate + DAHP  (cytosol)
   KEGG R01826

2. 2-Dehydro-3-deoxy-D-arabino-heptonate 7-phosphate phosphate-lyase (cyclyzing), EC 4.2.3.4
   DAHP => Phosphate + 5-Dehydroquinate  (cytosol)
   KEGG R03083

3. 3-Dehydroquinate hydro-lyase, EC 4.2.1.10
   5-Dehydroquinate => H2O + 3-Dehydroshikimate  (cytosol)
   KEGG R03084

4. 3-Dehydroshikimate hydro-lyase, EC 4.2.1.118
   3-Dehydroshikimate => H2O + Protocatechuate  (cytosol)
   KEGG R01627

Subsystem: Phenylalanine, tyrosine and tryptophan biosynthesis